# Nucleotide excision repair - Blochmannia endosymbiont of Camponotus modoc
KEGG pathway bem03420
Organism: Blochmannia endosymbiont of Camponotus modoc (Prokaryotes > Bacteria > Enterobacteria > Blochmanniella)
Derived from the reference map by orthology, which does not show that the pathway is active here.
Class: Genetic Information Processing > Replication and repair

Genes:
* polA (M9396_02525): DNA polymerase I [K02335; EC 2.7.7.7]
* ligA (M9396_03145): NAD-dependent DNA ligase LigA [K01972; EC 6.5.1.2]
